One subsystem of Model Exported from COBRA Toolbox (CarolinSchulte/bacteroid-metabolism), a genome-scale metabolic model of an organism or community that the file does not name: 17 reactions.

Boundary reactions, extracellular_0, both ways: H2O; O2; Phosphate; CO2; L-Alanine; L-Aspartate; L-Leucine; L-Malate; L-Threonine; Sulfate; H+; L-Homoserine; N2; H2; Succinate.

Boundary reactions, extracellular_0, leaves the system: NH3.

Boundary reactions, cytosol_0, both ways: L-Inositol.

Subsystem: Sink reactions